NP_bin_29_pep (JianfengLiu1/Biohydrogen_GEMs_iMeta): Transport, Outer Membrane
Organism: an organism or community that the file does not name
2 reactions.
The model file names no subsystems; reactions are grouped by the subsystem or pathway that their identifiers have in BiGG, VMH, KEGG or MetaCyc, so a group may be only a fragment of its pathway.

1. Co transport via diffusion (extracellular to periplasm)
   Carbon monoxide [extracellular space] <-> Carbon monoxide [periplasm]
   Genes: none (spontaneous)

Boundary reactions, periplasm, both ways: Flavin adenine dinucleotide oxidized.